Inositol phosphate metabolism in Staphylococcus aureus subsp aureus 21259
Subsystem of AGORA2 Staphylococcus aureus subsp aureus 21259, a genome-scale metabolic model of Staphylococcus aureus subsp aureus 21259, version 2.01. It holds 3 reactions and 1 gene.

1. Myo-Inositol 1-Phosphatase (MI1PP), EC 3.1.3.25
   H2O + 1D-myo-inositol 1-phosphate(2-) => myo-inositol + phosphate  (cytosol)
   Genes: SA21259_RS13865

2. Myo-Inositol 3-Phosphatase (MI3PP), EC 3.1.3.25
   H2O + 1D-myo-inositol 3-phosphate(2-) => myo-inositol + phosphate  (cytosol)
   Genes: SA21259_RS13865

3. Myo-Inositol 4-Phosphatase (MI4PP), EC 3.1.3.25
   H2O + 1D-myo-inositol 4-phosphate(2-) => myo-inositol + phosphate  (cytosol)
   Genes: SA21259_RS13865